# Exopolysaccharide biosynthesis - Synechococcus sp. CC9605
KEGG pathway syd00543
Organism: Synechococcus sp. CC9605 (Prokaryotes > Bacteria > Cyanobacteriota > Synechococcus)
Projected from a reference pathway through KEGG orthologs, so not all of it need apply to this organism.
Class: Metabolism > Glycan biosynthesis and metabolism

[Genes]
* Syncc9605_0254: putative glycosyltransferase [K02851; EC 2.7.8.33, 2.7.8.35]
* Syncc9605_0082: serine O-acetyltransferase [K00640; EC 2.3.1.30]
